Drug metabolism in Cutibacterium acnes HL083PA1
Subsystem of AGORA2 Cutibacterium acnes HL083PA1, a genome-scale metabolic model of Cutibacterium acnes HL083PA1, version 2.01. It holds 171 reactions and 2 genes.

1. 1-hydroxy S-ibuprofen beta-glucuronidase
   1-hydroxy S-ibuprofen-glucuronide + H2O → 1-hydroxy S-ibuprofen + D-glucuronate + H+  (cytosol)
   Genes: 765087.3.205_56.peg

2. 1-OH-midazolam-glucuronide beta-glucuronidase
   1-OH-midazolam-glucuronide + H2O → 1-OH-midazolam + D-glucuronate  (cytosol)
   Genes: 765087.3.205_56.peg

3. 2-hydroxy-atorvastatin-acyl-glucuronide beta-glucuronidase
   2-hydroxy-atorvastatin-acyl-glucuronide + H2O → 2-hydroxy-atorvastatin-acid / ortho-hydroxy-atorvastatin acid + D-glucuronate + H+  (cytosol)
   Genes: 765087.3.205_56.peg

4. 2-hydroxy-atorvastatin-lactone-glucuronide beta-glucuronidase
   2-hydroxy-atorvastatin-lactone-glucuronide + H2O → 2-hydroxy-atorvastatin-lactone / ortho-hydroxy-atorvastatin lactone + D-glucuronate  (cytosol)
   Genes: 765087.3.205_56.peg

5. 2-hydroxy-S-ibuprofen beta-glucuronidase
   2-hydroxy S-ibuprofen-glucuronide + H2O → 2-hydroxy-S-ibuprofen + D-glucuronate + H+  (cytosol)
   Genes: 765087.3.205_56.peg

6. 2-Hydroxy Carbamazepine Glucuronide beta-glucuronidase
   2-Hydroxy Carbamazepine Glucuronide + H2O → 2-Hydroxycarbamazepine + D-glucuronate  (cytosol)
   Genes: 765087.3.205_56.peg

7. 2-Hydroxymetronidazole Glucuronide beta-glucuronidase
   2-Hydroxymetronidazole Glucuronide + H2O → 2-Hydroxymetronidazole + D-glucuronate  (cytosol)
   Genes: 765087.3.205_56.peg

8. 3-hydroxy S-ibuprofen beta-glucuronidase
   3-hydroxy S-ibuprofen-glucuronide + H2O → 3-hydroxy S-ibuprofen + D-glucuronate + H+  (cytosol)
   Genes: 765087.3.205_56.peg

9. 3-Hydroxy Carbamazepine Glucuronide beta-glucuronidase
   3-Hydroxy Carbamazepine Glucuronide + H2O → 3-Hydroxycarbamazepine + D-glucuronate  (cytosol)
   Genes: 765087.3.205_56.peg

10. 3-Hydroxydesloratadine Glucuronide beta-glucuronidase
   3-Hydroxydesloratadine Glucuronide + H2O → 3-Hydroxydesloratadine + D-glucuronate  (cytosol)
   Genes: 765087.3.205_56.peg

11. 3-Hydroxy N-Desethylamiodarone Glucuronide (3-Hydroxy_MDEA_Glc) (M15) beta-glucuronidase
   3-Hydroxy N-Desethylamiodarone Glucuronide (3-Hydroxy_MDEA_Glc) (M15) + H2O → 3-Hydroxy N-Desethylamiodarone (3-Hydroxy_MDEA) (M8) + D-glucuronate  (cytosol)
   Genes: 765087.3.205_56.peg

12. 3-Hydroxymorphinan O-Glucuronide beta-glucuronidase
   3-Hydroxymorphinan O-Glucuronide + H2O → 3-Hydroxymorphinan + D-glucuronate  (cytosol)
   Genes: 765087.3.205_56.peg

13. 4-Dehydroxytempol 1-O-Glucuronide beta-glucuronidase
   4-Dehydroxytempol 1-O-Glucuronide + H2O → 4-Dehydroxytempol + D-glucuronate + H+  (cytosol)
   Genes: 765087.3.205_56.peg

14. 4-OH-midazolam-glucuronide beta-glucuronidase
   4-OH-midazolam-glucuronide + H2O → 4-OH-midazolam + D-glucuronate  (cytosol)
   Genes: 765087.3.205_56.peg

15. 4-Hydroxydiclofenac Glucuronide beta-glucuronidase
   4-Hydroxydiclofenac Glucuronide + H2O → 4-Hydroxydiclofenac + D-glucuronate + H+  (cytosol)
   Genes: 765087.3.205_56.peg

16. 4-Hydroxybenzyl Ketoprofen Glucuronide beta-glucuronidase
   4-Hydroxybenzyl Ketoprofen Glucuronide + H2O → 4-Hydroxybenzyl Ketoprofen + D-glucuronate + H+  (cytosol)
   Genes: 765087.3.205_56.peg

17. 4-Hydroxy Levamisole Glucuronide beta-glucuronidase
   4-Hydroxy Levamisole Glucuronide + H2O → 4-Hydroxy Levamisole (M1) + D-glucuronate  (cytosol)
   Genes: 765087.3.205_56.peg

18. 4-Hydroxymethamphetamine Glucuronide beta-glucuronidase
   4-Hydroxymethamphetamine Glucuronide + H2O → 4-Hydroxymethamphetamine + D-glucuronate + H+  (cytosol)
   Genes: 765087.3.205_56.peg

19. 4-Hydroxypropranolol Glucuronide beta-glucuronidase
   4-Hydroxypropranolol Glucuronide + H2O → 4-Hydroxypropanolol + D-glucuronate  (cytosol)
   Genes: 765087.3.205_56.peg

20. 4-Hydroxy Triazolam Glucuronide beta-glucuronidase
   4-Hydroxy Triazolam Glucuronide + H2O → 4-Hydroxytriazolam + D-glucuronate  (cytosol)
   Genes: 765087.3.205_56.peg

21. 4-Hydroxyvoriconazole Glucuronide beta-glucuronidase
   4-Hydroxyvoriconazole Glucuronide + H2O → 4-Hydroxyvoriconazole + D-glucuronate + H+  (cytosol)
   Genes: 765087.3.205_56.peg

22. 5-hydroxy-fluvastatin-glucuronide beta-glucuronidase
   5-hydroxy-fluvastatin-glucuronide + H2O → 5-hydroxy-fluvastatin + D-glucuronate  (cytosol)
   Genes: 765087.3.205_56.peg

23. 5-Hydroxy-Sulfapyridine-O-Glucuronide beta-glucuronidase
   5-Hydroxy-Sulfapyridine-O-Glucuronide + H2O → 5-Hydroxy-Sulfapyridine + D-glucuronate + H+  (cytosol)
   Genes: 765087.3.205_56.peg

24. 6-beta-OH-gliclazide-glucuronide beta-glucuronidase
   6-beta-OH-gliclazide-glucuronide + H2O → 6-beta-OH-gliclazide + D-glucuronate  (cytosol)
   Genes: 765087.3.205_56.peg

25. 6-hydroxy-fluvastatin-glucuronide beta-glucuronidase
   6-hydroxy-fluvastatin-glucuronide + H2O → 6-hydroxy-fluvastatin + D-glucuronate  (cytosol)
   Genes: 765087.3.205_56.peg

26. 7-beta-OH-gliclazide beta-glucuronidase
   7-beta-OH-gliclazide-glucuronide + H2O → 7-beta-OH-gliclazide + D-glucuronate  (cytosol)
   Genes: 765087.3.205_56.peg

27. 7-hydroxy-Efavirenz Glucuronide beta-glucuronidase
   7-hydroxy-Efavirenz Glucuronide + H2O → 7-hydroxy-Efavirenz + D-glucuronate + H+  (cytosol)
   Genes: 765087.3.205_56.peg

28. 8 14-Dihydroxyefavirenz Glucuronide beta-glucuronidase
   8,14-Dihydroxyefavirenz Glucuronide + H2O → 8,14-Dihydroxyefavirenz + D-glucuronate + H+  (cytosol)
   Genes: 765087.3.205_56.peg

29. 8-hydroxy-Efavirenz Glucuronide beta-glucuronidase
   8-hydroxy-Efavirenz Glucuronide + H2O → 8-hydroxy-Efavirenz + D-glucuronate + H+  (cytosol)
   Genes: 765087.3.205_56.peg

30. Acetaminophen glucuronide beta-glucuronidase
   Acetaminophen glucuronide + H2O → acetaminophen/ paracetamol + D-glucuronate  (cytosol)
   Genes: 765087.3.205_56.peg

31. Acetaminophen Glucuronide beta-glucuronidase
   Acetaminophen Glucuronide + H2O → acetaminophen/ paracetamol + D-glucuronate  (cytosol)
   Genes: 765087.3.205_56.peg

32. Acetyl 4-Aminobenzoylglycine Glucuronide beta-glucuronidase
   Acetyl 4-Aminobenzoylglycine Glucuronide + H2O → Acetyl 4-Aminobenzoylglycine + D-glucuronate  (cytosol)
   Genes: 765087.3.205_56.peg

33. 4-Hydroxyalprazolam Glucuronide beta-glucuronidase
   4-Hydroxyalprazolam Glucuronide + H2O → 4-Hydroxyalprazolam + D-glucuronate  (cytosol)
   Genes: 765087.3.205_56.peg

34. Alpha-Hydroxyalprazolam Glucuronide beta-glucuronidase
   Alpha-Hydroxyalprazolam Glucuronide + H2O → Alpha-Hydroxyalprazolam + D-glucuronate  (cytosol)
   Genes: 765087.3.205_56.peg

35. Desmethylalfentanil Glucuronide (AM14 Glucuronide) beta-glucuronidase
   Desmethylalfentanil Glucuronide (AM14 Glucuronide) + H2O → Desmethylalfentanil (AM14) + D-glucuronate + H+  (cytosol)
   Genes: 765087.3.205_56.peg

36. AM1c-glucuronide (cyclosporine) beta-glucuronidase
   AM1c-glucuronide (cyclosporine) + H2O → AM1c (cyclosporine) + D-glucuronate  (cytosol)
   Genes: 765087.3.205_56.peg

37. N-(4-Hydroxyphenyl)Propanamide Glucuronide (AM5 Glucuronide) beta-glucuronidase
   N-(4-Hydroxyphenyl)Propanamide Glucuronide (AM5 Glucuronide) + H2O → N-(4-Hydroxyphenyl)Propanamide (AM5) + D-glucuronate + H+  (cytosol)
   Genes: 765087.3.205_56.peg

38. Desmethylnoralfentanil Glucuronide (AM6 Glucuronide) beta-glucuronidase
   Desmethylnoralfentanil Glucuronide (AM6 Glucuronide) + H2O → Desmethylnoralfentanil (AM6) + D-glucuronate + H+  (cytosol)
   Genes: 765087.3.205_56.peg

39. Carboxylamiodarone Glucuronide (M19) beta-glucuronidase
   Carboxylamiodarone Glucuronide (M19) + H2O → Carboxylamiodarone (M12) + D-glucuronate + H+  (cytosol)
   Genes: 765087.3.205_56.peg

40. Amiodarone Glucuronide (M16) beta-glucuronidase
   Amiodarone Glucuronide (M16) + H2O → Amiodarone + D-glucuronate + H+  (cytosol)
   Genes: 765087.3.205_56.peg

41. Amantadine M6 Glucuronide beta-glucuronidase
   Amantadine M6 Glucuronide + H2O → Oxidation Product Of M3 M6 + D-glucuronate  (cytosol)
   Genes: 765087.3.205_56.peg

42. 4-Aminobenzoylglycine Glucuronide beta-glucuronidase
   4-Aminobenzoylglycine Glucuronide + H2O → 4-Aminobenzoylglycine + D-glucuronate  (cytosol)
   Genes: 765087.3.205_56.peg

43. atorvastatin-acyl-glucuronide / G2 beta-glucuronidase
   atorvastatin-acyl-glucuronide / G2 → atorvastatin-lactone + D-glucuronate  (cytosol)
   Genes: 765087.3.205_56.peg

44. atorvastatin-ether-glucuronide -G1 beta-glucuronidase
   atorvastatin-ether-glucuronide -G1 + 2 H2O → atorvastatin-acid + 2 D-glucuronate  (cytosol)
   Genes: 765087.3.205_56.peg

45. atorvastatin-lactone-ether-glucuronide / G3 beta-glucuronidase
   atorvastatin-lactone-ether-glucuronide / G3 + H2O → atorvastatin-lactone + D-glucuronate  (cytosol)
   Genes: 765087.3.205_56.peg

46. Bis-(P-Hydroxy-Phenyl)-Pyridyl-2-Methane Glucuronide beta-glucuronidase
   Bis-(P-Hydroxy-Phenyl)-Pyridyl-2-Methane Glucuronide + H2O → (Bis-(P-Hydroxyphenyl)-Pyridyl-2-Methane + D-glucuronate + H+  (cytosol)
   Genes: 765087.3.205_56.peg

47. BILR M10 beta-glucuronidase
   BILR M10 + H2O → BILR 355 + D-glucuronate + H+  (cytosol)
   Genes: 765087.3.205_56.peg

48. BILR M12 beta-glucuronidase
   BILR M12 + H2O → BILR M7 + D-glucuronate + H+  (cytosol)
   Genes: 765087.3.205_56.peg

49. BILR M15 beta-glucuronidase
   BILR M15 + H2O → BILR M14 + D-glucuronate + H+  (cytosol)
   Genes: 765087.3.205_56.peg

50. BILR M16 beta-glucuronidase
   BILR M16 + H2O → BILR 355 + D-glucuronate + H+  (cytosol)
   Genes: 765087.3.205_56.peg

51. Bosentan Glucuronide beta-glucuronidase
   Bosentan Glucuronide + H2O → Bosentan + D-glucuronate + H+  (cytosol)
   Genes: 765087.3.205_56.peg

52. Benzoic Acid Glucuronide beta-glucuronidase
   Benzoic Acid Glucuronide + H2O → benzoate + D-glucuronate + H+  (cytosol)
   Genes: 765087.3.205_56.peg

53. S-carboxy ibuprofen beta-glucuronidase
   S-carboxy ibuprofen glucuronide + H2O → S-carboxy ibuprofen + D-glucuronate + H+  (cytosol)
   Genes: 765087.3.205_56.peg

54. Carbamazepine Glucuronide beta-glucuronidase
   Carbamazepine Glucuronide + H2O → Carbamazepine + D-glucuronate  (cytosol)
   Genes: 765087.3.205_56.peg

55. CD6168 Glucuronide beta-glucuronidase
   CD6168 Glucuronide + H2O → CD6168 + D-glucuronate + 2 H+  (cytosol)
   Genes: 765087.3.205_56.peg

56. Chloramphenicol 3-Glucuronide beta-glucuronidase
   Chloramphenicol 3-Glucuronide + H2O → Chloramphenicol + D-glucuronate  (cytosol)
   Genes: 765087.3.205_56.peg

57. Carboxycelecoxib Glucuronide beta-glucuronidase
   Carboxycelecoxib Glucuronide + H2O → Carboxycelecoxib + D-glucuronate + H+  (cytosol)
   Genes: 765087.3.205_56.peg

58. Celecoxib Glucuronide beta-glucuronidase
   Celecoxib Glucuronide + H2O → Celecoxib + D-glucuronate  (cytosol)
   Genes: 765087.3.205_56.peg

59. Clopidogrel Acyl-Beta-D-Glucuronide beta-glucuronidase
   Clopidogrel Acyl-Beta-D-Glucuronide + H2O → Clopidogrel Carboxylic Acid + D-glucuronate  (cytosol)
   Genes: 765087.3.205_56.peg

60. cerivastatin-M1-glucuronide beta-glucuronidase
   cerivastatin-M1-glucuronide + H2O → cerivastatin-M1 + D-glucuronate  (cytosol)
   Genes: 765087.3.205_56.peg

61. cerivastatin-M23-glucuronide beta-glucuronidase
   cerivastatin-M23-glucuronide + H2O → cerivastatin-M23 + D-glucuronate  (cytosol)
   Genes: 765087.3.205_56.peg

62. Deaminated Amiodarone Glucuronide (M14) beta-glucuronidase
   Deaminated Amiodarone Glucuronide (M14) + H2O → Deaminated Amiodarone (M5) + D-glucuronate  (cytosol)
   Genes: 765087.3.205_56.peg

63. Diclofenac Acyl Glucuronide beta-glucuronidase
   Diclofenac Acyl Glucuronide + H2O → Diclofenac + D-glucuronate + H+  (cytosol)
   Genes: 765087.3.205_56.peg

64. Di-N-Desethylamiodarone Glucuronide Conjugate (DDEA_Glc) beta-glucuronidase
   Di-N-Desethylamiodarone Glucuronide Conjugate (DDEA_Glc) + H2O → Di-N-Desethylamiodarone (DDEA) + D-glucuronate  (cytosol)
   Genes: 765087.3.205_56.peg

65. Desmethylastemozole Glucuronide beta-glucuronidase
   Desmethylastemozole Glucuronide + H2O → Desmethylastemizole + D-glucuronate  (cytosol)
   Genes: 765087.3.205_56.peg

66. Cytidine Deaminase (Gemcitabine)
   Gemcitabine + H2O + H+ → 2,2-Difluorodeoxyuridine + Ammonium  (cytosol)
   Genes: 765087.3.1721.peg

67. Digoxin 16-Glucuronide beta-glucuronidase
   Digoxin 16-Glucuronide + H2O → Digoxin + D-glucuronate + H+  (cytosol)
   Genes: 765087.3.205_56.peg

68. Deleobuvir Glucuronide beta-glucuronidase
   Deleobuvir Glucuronide + H2O → Deleobuvir + D-glucuronate + 2 H+  (cytosol)
   Genes: 765087.3.205_56.peg

69. Donepezil Metabolite M11 beta-glucuronidase
   Donepezil Metabolite M11 + H2O → 6-O-Desmethyldonepezil + D-glucuronate  (cytosol)
   Genes: 765087.3.205_56.peg

70. Donepezil Metabolite M12 beta-glucuronidase
   Donepezil Metabolite M12 + H2O → 5-O-Desmethyl Donepezil + D-glucuronate  (cytosol)
   Genes: 765087.3.205_56.peg

71. Donepezil Metabolite M13 beta-glucuronidase
   Donepezil Metabolite M13 + H2O → Donepezil Metabolite M9 + D-glucuronate  (cytosol)
   Genes: 765087.3.205_56.peg

72. Donepezil Metabolite M14 beta-glucuronidase
   Donepezil Metabolite M14 + H2O → Donepezil Metabolite M9 + D-glucuronate  (cytosol)
   Genes: 765087.3.205_56.peg

73. Etravarine Dihydroxylated Glucuronide beta-glucuronidase
   Etravarine Dihydroxylated Glucuronide + H2O → Etravarine Dihydroxylated (M4, M5, M6) + D-glucuronate + H+  (cytosol)
   Genes: 765087.3.205_56.peg

74. Dihydroxyvoriconazole Glucuronide beta-glucuronidase
   Dihydroxyvoriconazole Glucuronide + H2O → Dihydroxyvoriconazole + D-glucuronate + H+  (cytosol)
   Genes: 765087.3.205_56.peg

75. Dextrorphan O-Glucuronide beta-glucuronidase
   Dextrorphan O-Glucuronide + H2O → Dextrorphan + D-glucuronate + H+  (cytosol)
   Genes: 765087.3.205_56.peg

76. Efavirenz Glucuronide beta-glucuronidase
   Efavirenz Glucuronide + H2O → Efavirenz + D-glucuronate + H+  (cytosol)
   Genes: 765087.3.205_56.peg

77. Eltrombopag Glucuronide (M2) beta-glucuronidase
   Eltrombopag Glucuronide (M2) + H2O → Eltrombopag + D-glucuronate + H+  (cytosol)
   Genes: 765087.3.205_56.peg

78. Eltrombopag M4 (Glucuronide Conjugate) beta-glucuronidase
   Eltrombopag M4 (Glucuronide Conjugate) + H2O → D-glucuronate + H+ + Sb_Y (Intermediate Of M4)  (cytosol)
   Genes: 765087.3.205_56.peg

79. Estradiol-17-glucuronide beta-glucuronidase
   17beta-estradiol 3-glucosiduronic acid + H2O → Estradiol c + D-glucuronate + H+  (cytosol)
   Genes: 765087.3.205_56.peg

80. Estriol-16-glucuronide beta-glucuronidase
   16-Glucuronide-estriol + H2O → Estriol c + D-glucuronate + H+  (cytosol)
   Genes: 765087.3.205_56.peg

81. Estrone-3-glucuronide beta-glucuronidase
   estrone 3-glucosiduronic acid + H2O → Estrone cytosol + D-glucuronate + H+  (cytosol)
   Genes: 765087.3.205_56.peg

82. Ezetimibe Glucuronide beta-glucuronidase
   Ezetimibe Glucuronide + H2O → Ezetimibe + D-glucuronate  (cytosol)
   Genes: 765087.3.205_56.peg

83. fluvstatin-glucuronide beta-glucuronidase
   fluvstatin-glucuronide + H2O → fluvastatin + D-glucuronate  (cytosol)
   Genes: 765087.3.205_56.peg

84. des-isopropyl-dihydro-fluvastatin-tetranor-glucuronide beta-glucuronidase
   des-isopropyl-dihydro-fluvastatin-tetranor-glucuronide + H2O → des-isopropyl-dihydro-fluvastatin-tetranor + D-glucuronate  (cytosol)
   Genes: 765087.3.205_56.peg

85. Galantamine Glucuronide beta-glucuronidase
   Galantamine Glucuronide + H2O → D-glucuronate + Galantamine  (cytosol)
   Genes: 765087.3.205_56.peg

86. Gemfibrozil 1-O-Beta-Glucuronide beta-glucuronidase
   Gemfibrozil 1-O-Beta-Glucuronide + H2O → D-glucuronate + Gemfibrozil + H+  (cytosol)
   Genes: 765087.3.205_56.peg

87. M3 Glucuronide beta-glucuronidase
   M3 Glucuronide + H2O → D-glucuronate + Gemfibrozil M3 (Benzoic Acid Metabolite) + H+  (cytosol)
   Genes: 765087.3.205_56.peg

88. M2 Glucuronide beta-glucuronidase
   M2 Glucuronide + H2O → D-glucuronate + Gemfibrozil M2 (Benzyl Alcohol Metabolite) + H+  (cytosol)
   Genes: 765087.3.205_56.peg

89. M1 Glucuronide beta-glucuronidase
   M1 Glucuronide + H2O → D-glucuronate + Gemfibrozil M1 (4-Ring Hydroxylated Metabolite) + H+  (cytosol)
   Genes: 765087.3.205_56.peg

90. glucuronide-thiomethyl-acetaminophen conjugate beta-glucuronidase
   glucuronide-thiomethyl-acetaminophen conjugate + H2O → D-glucuronate + thiomethyl-conjugate-acetaminophen  (cytosol)
   Genes: 765087.3.205_56.peg

91. Hesperetin 3 7-Diglucuronide beta-glucuronidase
   H2O + Hesperetin 3,7-Diglucuronide → D-glucuronate + Hesperetin 7-O-Glucuronide (Aglycone Of Hesperidin)  (cytosol)
   Genes: 765087.3.205_56.peg

92. Hesperetin 7-O-Glucuronide (Aglycone Of Hesperidin) beta-glucuronidase
   H2O + Hesperetin 7-O-Glucuronide (Aglycone Of Hesperidin) → D-glucuronate + Hesperetin  (cytosol)
   Genes: 765087.3.205_56.peg

93. Hesperetin 3 7-Diglucuronide beta-glucuronidase
   H2O + Hesperetin 3,7-Diglucuronide → D-glucuronate + Hesperetin 3-O-Glucuronide (Aglycone Of Hesperidin)  (cytosol)
   Genes: 765087.3.205_56.peg

94. Hesperetin 3-O-Glucuronide (Aglycone Of Hesperidin) beta-glucuronidase
   H2O + Hesperetin 3-O-Glucuronide (Aglycone Of Hesperidin) → D-glucuronate + Hesperetin  (cytosol)
   Genes: 765087.3.205_56.peg

95. Hesperetin 3-O-Glucuronide 7-Sulfate beta-glucuronidase
   H2O + Hesperetin 3-O-Glucuronide 7-Sulfate → D-glucuronate + H+ + Hesperetin 7-O-Sulfate  (cytosol)
   Genes: 765087.3.205_56.peg

96. Hesperetin 7-O-Glucuronide 3-Sulfate beta-glucuronidase
   H2O + Hesperetin 7-O-Glucuronide 3-Sulfate → D-glucuronate + H+ + Hesperetin 3-O-Sulfate  (cytosol)
   Genes: 765087.3.205_56.peg

97. ibuprofen acyl glucuronide beta-glucuronidase
   H2O + ibuprofen acyl glucuronide → D-glucuronate + H+ + ibuprofen-S  (cytosol)
   Genes: 765087.3.205_56.peg

98. Indomethacin Glucuronide beta-glucuronidase
   H2O + Indomethacin Glucuronide → D-glucuronate + H+ + Indomethacin  (cytosol)
   Genes: 765087.3.205_56.peg

99. Indanyl Glucuronide M1 beta-glucuronidase
   H2O + Indanyl Glucuronide M1 → D-glucuronate + H+ + Indinavir  (cytosol)
   Genes: 765087.3.205_56.peg

100. Isosorbide 5-Mononitrate 2-Beta-D-Glucuronide beta-glucuronidase
   H2O + Isosorbide 5-Mononitrate 2-Beta-D-Glucuronide → D-glucuronate + Isosorbide 5-Mononitrate  (cytosol)
   Genes: 765087.3.205_56.peg

101. Ketoprofen Glucuronide beta-glucuronidase
   H2O + Ketoprofen Glucuronide → D-glucuronate + H+ + Ketoprofen (2-(3-Benzoylphenyl)Propionic Acid)  (cytosol)
   Genes: 765087.3.205_56.peg

102. Losartan-N1-glucuronide beta-glucuronidase
   H2O + Losartan-N1-glucuronide → D-glucuronate + H+ + Losartan  (cytosol)
   Genes: 765087.3.205_56.peg

103. Losartan-M4 (glucuronide derivative) beta-glucuronidase
   H2O + Losartan-M4 (glucuronide derivative) → D-glucuronate + H+ + Losartan-E3174/ losartan-M6  (cytosol)
   Genes: 765087.3.205_56.peg

104. Losartan-N2-glucuronide / Losartan-M7 beta-glucuronidase
   H2O + Losartan-N2-glucuronide / Losartan-M7 → D-glucuronate + H+ + Losartan  (cytosol)
   Genes: 765087.3.205_56.peg

105. Midazolam-glucuronide beta-glucuronidase
   H2O + Midazolam-Glucuronide → D-glucuronate + H+ + Midazolam  (cytosol)
   Genes: 765087.3.205_56.peg

106. Midazolam Glucuronide beta-glucuronidase
   H2O + Midazolam Glucuronide → D-glucuronate + Midazolam  (cytosol)
   Genes: 765087.3.205_56.peg

107. Misonidazole Glucuronide beta-glucuronidase
   H2O + Misonidazole Glucuronide → D-glucuronate + Misonidazole  (cytosol)
   Genes: 765087.3.205_56.peg

108. Morphine 3-Glucuronide beta-glucuronidase
   H2O + Morphine 3-Glucuronide → D-glucuronate + H+ + Morphine  (cytosol)
   Genes: 765087.3.205_56.peg

109. Morphine 6-Glucuronide beta-glucuronidase
   H2O + Morphine 6-Glucuronide → D-glucuronate + H+ + Morphine  (cytosol)
   Genes: 765087.3.205_56.peg

110. Metronidazole Beta-D-Glucuronide beta-glucuronidase
   H2O + Metronidazole Beta-D-Glucuronide → D-glucuronate + Metronidazole  (cytosol)
   Genes: 765087.3.205_56.peg

111. Nisoldipine (M5) Glucuronide beta-glucuronidase
   H2O + Nisoldipine (M5) Glucuronide → D-glucuronate + H+ + Nisoldipine (M5)  (cytosol)
   Genes: 765087.3.205_56.peg

112. Norverapamil Glucuronide beta-glucuronidase
   H2O + H+ + Norverapamil Glucuronide → D-glucuronate + Norverapamil  (cytosol)
   Genes: 765087.3.205_56.peg

113. N-Hydroxylated Phenacetin Glucuronide beta-glucuronidase
   N-Hydroxylated Phenacetin Glucuronide + H2O → N-Hydroxylated Phenacetin + D-glucuronate  (cytosol)
   Genes: 765087.3.205_56.peg

114. O-Desmethylepigalantamine Glucuronide beta-glucuronidase
   H2O + O-Desmethylepigalantamine Glucuronide → D-glucuronate + O-Desmethylepigalantamine  (cytosol)
   Genes: 765087.3.205_56.peg

115. O-Desmethylgalantamine Glucuronide beta-glucuronidase
   H2O + O-Desmethylgalantamine Glucuronide → D-glucuronate + O-Desmethylgalantamine  (cytosol)
   Genes: 765087.3.205_56.peg

116. Etravarine Monohydroxylated Glucuronide (M7) beta-glucuronidase
   H2O + Etravarine Monohydroxylated Glucuronide (M7) → D-glucuronate + H+ + Etravarine Monohydroxylated (M1, M2, M3)  (cytosol)
   Genes: 765087.3.205_56.peg

117. Phenobarbital O-Glucuronide beta-glucuronidase
   H2O + Phenobarbital O-Glucuronide → D-glucuronate + P-Hydroxyphenobarbital  (cytosol)
   Genes: 765087.3.205_56.peg

118. 3-(3-Hydroxyphenyl)Propionate Glucuronide beta-glucuronidase
   H2O + 3-(3-Hydroxyphenyl)Propionate Glucuronide → D-glucuronate + p-hydroxyphenylpropionic acid  (cytosol)
   Genes: 765087.3.205_56.peg

119. Phenacetin Glucuronide beta-glucuronidase
   H2O + Phenacetin Glucuronide → N-Hydroxylated Phenacetin + D-glucuronate  (cytosol)
   Genes: 765087.3.205_56.peg

120. Probenecid Acyl Beta-D-Glucuronide beta-glucuronidase
   H2O + Probenecid Acyl Beta-D-Glucuronide → D-glucuronate + H+ + Probenecid  (cytosol)
   Genes: 765087.3.205_56.peg

121. Prontosil Glucuronide beta-glucuronidase
   H2O + Prontosil Glucuronide → D-glucuronate + Prontosil  (cytosol)
   Genes: 765087.3.205_56.peg

122. Propranolol Glucuronide beta-glucuronidase
   H2O + Propranolol Glucuronide → D-glucuronate + Propranolol  (cytosol)
   Genes: 765087.3.205_56.peg

123. Paroxetine Mii Glucuronide beta-glucuronidase
   H2O + Paroxetine Mii Glucuronide → D-glucuronate + H+ + Paroxetine Mii  (cytosol)
   Genes: 765087.3.205_56.peg

124. Paroxetine Mi Glucuronide beta-glucuronidase
   H2O + Paroxetine Mi Glucuronide → D-glucuronate + H+ + Paroxetine Mi  (cytosol)
   Genes: 765087.3.205_56.peg

125. pitavastatin-glucuronide beta-glucuronidase
   2 H2O + pitavastatin-glucuronide → 2 D-glucuronate + 2 H+ + pitavastatin  (cytosol)
   Genes: 765087.3.205_56.peg

126. pravastatin glucuronide beta-glucuronidase
   H2O + pravastatin glucuronide → D-glucuronate + pravastatin  (cytosol)
   Genes: 765087.3.205_56.peg

127. Lactam N-Glucuronide Of R406 beta-glucuronidase
   H2O + Lactam N-Glucuronide Of R406 → D-glucuronate + H+ + R406  (cytosol)
   Genes: 765087.3.205_56.peg

128. Glucuronide R529 beta-glucuronidase
   H2O + Glucuronide R529 → D-glucuronate + H+ + R529  (cytosol)
   Genes: 765087.3.205_56.peg

129. Regorafenib-glucuronide beta-glucuronidase
   H2O + regorafenib-N-ß-glucuronide → D-glucuronate + H+ + Regorafenib  (cytosol)
   Genes: 765087.3.205_56.peg

130. Repaglinide Acyl-Beta-D-Glucuronide beta-glucuronidase
   H2O + Repaglinide Acyl-Beta-D-Glucuronide → D-glucuronate + H+ + Repaglinide  (cytosol)
   Genes: 765087.3.205_56.peg

131. SKF 104557 Carbamyl Glucuronide beta-glucuronidase
   H2O + SKF 104557 Carbamyl Glucuronide → CO2 + D-glucuronate + H+ + SKF 104557 (N-Despropyl Ropinirole)  (cytosol)
   Genes: 765087.3.205_56.peg

132. SKF 96990 Glucuronide beta-glucuronidase
   H2O + SKF 96990 Glucuronide → D-glucuronate + SKF 96990  (cytosol)
   Genes: 765087.3.205_56.peg

133. SKF 89124 Glucuronide beta-glucuronidase
   H2O + SKF 89124 Glucuronide → D-glucuronate + Hydroxy Ropinirole  (cytosol)
   Genes: 765087.3.205_56.peg

134. rosuvastatin-glucuronide beta-glucuronidase
   2 H2O + rosuvastatin-glucuronide → 2 D-glucuronate + 2 H+ + rosuvastatin  (cytosol)
   Genes: 765087.3.205_56.peg

135. R-6-Hydroxywarfarin Glucuronate beta-glucuronidase
   R-6-Hydroxywarfarin Glucuronate + H2O → R-6-Hydroxywarfarin + D-glucuronate + 2 H+  (cytosol)
   Genes: 765087.3.205_56.peg

136. R-7-Hydroxy Warfarin Glucuronate beta-glucuronidase
   R-7-Hydroxy Warfarin Glucuronate + H2O → R-7-Hydroxywarfarin + D-glucuronate + 2 H+  (cytosol)
   Genes: 765087.3.205_56.peg

137. R-8-Hydroxywarfarin Glucuronate beta-glucuronidase
   R-8-Hydroxywarfarin Glucuronate + H2O → R-8-Hydroxywarfarin + D-glucuronate + 2 H+  (cytosol)
   Genes: 765087.3.205_56.peg

138. SCH 488128 beta-glucuronidase
   H2O + SCH 488128 → Ezetimibe + D-glucuronate  (cytosol)
   Genes: 765087.3.205_56.peg

139. SCH 57871 Glucuronide beta-glucuronidase
   H2O + SCH 57871 Glucuronide → D-glucuronate + SCH 57871  (cytosol)
   Genes: 765087.3.205_56.peg

140. Nw 1689 Acyl Glucuronide beta-glucuronidase
   H2O + Nw 1689 Acyl Glucuronide → D-glucuronate + H+ + Nw 1689 (N-Dealkylated Safinamide)  (cytosol)
   Genes: 765087.3.205_56.peg

141. Sulfathiazole Glucuronide beta-glucuronidase
   H2O + Sulfathiazole Glucuronide → D-glucuronate + Sulfathiazole  (cytosol)
   Genes: 765087.3.205_56.peg

142. simvastatin-acyl-glucuronide beta-glucuronidase
   H2O + simvastatin-acyl-glucuronide → D-glucuronate + H+ + simvastatin dihydroxy acid form  (cytosol)
   Genes: 765087.3.205_56.peg

143. 2-Sulfamoylacetylphenol Glucuronide beta-glucuronidase
   H2O + 2-Sulfamoylacetylphenol Glucuronide → D-glucuronate + H+ + 2-Sulfamoylacetylphenol  (cytosol)
   Genes: 765087.3.205_56.peg

144. SN38 glucuronide beta-glucuronidase
   H2O + SN38 glucuronide → D-glucuronate + H+ + SN-38  (cytosol)
   Genes: 765087.3.205_56.peg

145. Sulfinpyrazone Glucuronide beta-glucuronidase
   H2O + Sulfinpyrazone Glucuronide → D-glucuronate + Sulfinpyrazone  (cytosol)
   Genes: 765087.3.205_56.peg

146. Sulfinpyrazone Sulfone Glucuronide beta-glucuronidase
   H2O + Sulfinpyrazone Sulfone Glucuronide → D-glucuronate + Sulfinpyrazone Sulfone  (cytosol)
   Genes: 765087.3.205_56.peg

147. Sitagliptin M3 (Ether Glucuronide Conjugate Of A Hydroxylated Derivative) beta-glucuronidase
   H2O + Sitagliptin M3 (Ether Glucuronide Conjugate Of A Hydroxylated Derivative) → D-glucuronate + Sitagliptin  (cytosol)
   Genes: 765087.3.205_56.peg

148. Sitagliptin M4 (N-Carbomyl Glucuronide Conjugate) beta-glucuronidase
   H2O + H+ + Sitagliptin M4 (N-Carbomyl Glucuronide Conjugate) → CO2 + D-glucuronate + Sitagliptin  (cytosol)
   Genes: 765087.3.205_56.peg

149. S-4-Hydroxywarfarin Glucuronate beta-glucuronidase
   S-4-Hydroxywarfarin Glucuronate + H2O → S-4-Hydroxywarfarin + D-glucuronate + 2 H+  (cytosol)
   Genes: 765087.3.205_56.peg

150. S-6-Hydroxywarfarin Glucuronate beta-glucuronidase
   S-6-Hydroxywarfarin Glucuronate + H2O → S-6-Hydroxywarfarin + D-glucuronate + 2 H+  (cytosol)
   Genes: 765087.3.205_56.peg

151. N-(2-Methyl-3-Chlorophenyl)-Anthranilic Acid beta-glucuronidase
   H2O + N-(2-Methyl-3-Chlorophenyl)-Anthranilic Acid → D-glucuronate + H+ + Tolfenamic Acid  (cytosol)
   Genes: 765087.3.205_56.peg

152. Troglitazone Glucuronide beta-glucuronidase
   H2O + Troglitazone Glucuronide → D-glucuronate + Troglitazone  (cytosol)
   Genes: 765087.3.205_56.peg

153. N-(2-Hydroxymethyl-3-Chlorophenyl)-Anthranilic Acid beta-glucuronidase
   H2O + N-(2-Hydroxymethyl-3-Chlorophenyl)-Anthranilic Acid → D-glucuronate + H+ + Tolfenamic Acid 2  (cytosol)
   Genes: 765087.3.205_56.peg

154. N-(2-Hydroxymethyl-3-Chloro-4-Hydroxyphenyl)-Anthranilic Acid beta-glucuronidase
   H2O + N-(2-Hydroxymethyl-3-Chloro-4-Hydroxyphenyl)-Anthranilic Acid → D-glucuronate + H+ + Tolfenamic Acid 2A  (cytosol)
   Genes: 765087.3.205_56.peg

155. N-(2-Formyl-3-Chlorophenyl) Anthranilic Acid beta-glucuronidase
   H2O + N-(2-Formyl-3-Chlorophenyl) Anthranilic Acid → D-glucuronate + H+ + Tolfenamic Acid 3  (cytosol)
   Genes: 765087.3.205_56.peg

156. Tolfenamic Acid M4A beta-glucuronidase
   H2O + Tolfenamic Acid M4A → D-glucuronate + H+ + Tolfenamic Acid 1A  (cytosol)
   Genes: 765087.3.205_56.peg

157. N-(2-Methyl-3- Chloro-4-Hydroxyphenyl)-Anthranilic Acid beta-glucuronidase
   H2O + N-(2-Methyl-3- Chloro-4-Hydroxyphenyl)-Anthranilic Acid → D-glucuronate + H+ + Tolfenamic Acid 1A  (cytosol)
   Genes: 765087.3.205_56.peg

158. Tolfenamic Acid M5A beta-glucuronidase
   H2O + Tolfenamic Acid M5A → D-glucuronate + Tolfenamic Acid 1B  (cytosol)
   Genes: 765087.3.205_56.peg

159. Tolfenamic Acid M5B beta-glucuronidase
   H2O + Tolfenamic Acid M5B → D-glucuronate + N-(2-Methyl-3-Chloro-5-Hydroxyphenyl)-Anthranilic Acid  (cytosol)
   Genes: 765087.3.205_56.peg

160. N-(2-Methyl-3-Chloro-5-Hydroxyphenyl)-Anthranilic Acid beta-glucuronidase
   H2O + N-(2-Methyl-3-Chloro-5-Hydroxyphenyl)-Anthranilic Acid → D-glucuronate + H+ + Tolfenamic Acid 1B  (cytosol)
   Genes: 765087.3.205_56.peg

161. N-(2-Carboxy-3-Chlorophenyl)-Anthranilic Acid beta-glucuronidase
   H2O + N-(2-Carboxy-3-Chlorophenyl)-Anthranilic Acid → D-glucuronate + H+ + Tolfenamic Acid 4  (cytosol)
   Genes: 765087.3.205_56.peg

162. N-(2-Methyl-3-Chloro-4-Metoxyphenyl)-Anthranilic Acid beta-glucuronidase
   H2O + N-(2-Methyl-3-Chloro-4-Metoxyphenyl)-Anthranilic Acid → D-glucuronate + H+ + Tolfenamic Acid 1X  (cytosol)
   Genes: 765087.3.205_56.peg

163. Telmisartan Glucuronide beta-glucuronidase
   H2O + Telmisartan Glucuronide → D-glucuronate + H+ + Telmisartan  (cytosol)
   Genes: 765087.3.205_56.peg

164. Tolcapone N-Acetyl Amino Glucuronide beta-glucuronidase
   H2O + Tolcapone N-Acetyl Amino Glucuronide → D-glucuronate + Tolcapone N-Acetyl Amino Metabolite  (cytosol)
   Genes: 765087.3.205_56.peg

165. Tolcapone Amine Glucuronide beta-glucuronidase
   H2O + Tolcapone Amine Glucuronide → D-glucuronate + Tolcapone Amine Derivative  (cytosol)
   Genes: 765087.3.205_56.peg

166. Tolcapone 3-Beta-D-Glucuronide beta-glucuronidase
   H2O + Tolcapone 3-Beta-D-Glucuronide → D-glucuronate + Tolcapone  (cytosol)
   Genes: 765087.3.205_56.peg

167. Tempol 1-O-Glucuronide And 4-O-Glucoside beta-glucuronidase
   H2O + Tempol 1-O-Glucuronide And 4-O-Glucoside → D-glucuronate + H+ + Tempol 4-O-Glucoside  (cytosol)
   Genes: 765087.3.205_56.peg

168. Tempol 4-O-Glucuronide beta-glucuronidase
   H2O + Tempol 4-O-Glucuronide → D-glucuronate + H+ + Tempol Hydroxylamine  (cytosol)
   Genes: 765087.3.205_56.peg

169. thiomethyl-sulphoxide-acetaminophen-glucuronide beta-glucuronidase
   H2O + thiomethyl-sulphoxide-acetaminophen-glucuronide → D-glucuronate + thiomethyl-sulphoxide-conjugate-acetaminophen  (cytosol)
   Genes: 765087.3.205_56.peg

170. Eltrombopag M3 (Glucuronide Conjugate) beta-glucuronidase
   2 S-Adenosyl-L-homocysteine + Eltrombopag M3 (Glucuronide Conjugate) + 4 H+ + 2 NADH → 2 S-Adenosyl-L-methionine + D-glucuronate + 2 NAD+ + Sb-611855 (Intermediate Of M3)  (cytosol)
   Genes: 765087.3.205_56.peg

171. glucuronide-conjugate of 3-methoxy-acetaminophen beta-glucuronidase
   S-Adenosyl-L-methionine + glucuronide-conjugate of 3-methoxy-acetaminophen + H2O → 3-methoxy-acetaminophen + S-Adenosyl-L-homocysteine + D-glucuronate + H+  (cytosol)
   Genes: 765087.3.205_56.peg